Amino sugar and nucleotide sugar metabolism in an organism or community that the file does not name
Subsystem of iGD1575_refined_model (diCenzo-GC/Tn-Core), a genome-scale metabolic model of an organism or community that the file does not name. It holds 16 reactions and 23 genes.
The model file names no subsystems; reactions are grouped by the subsystem or pathway that their identifiers have in BiGG, VMH, KEGG or MetaCyc, so a group may be only a fragment of its pathway.

1. Acetyl-CoA:D-glucosamine-1-phosphate N-acetyltransferase (rxn03638_c0), EC 2.3.1.157
   D-Glucosamine1-phosphate + Acetyl-CoA => H+ + CoA + N-Acetyl-D-glucosamine1-phosphate  (cytosol)
   Genes: smc00232 and smc00232
   Note: PROTEIN_ASSOCIATION:(glmU and glmU);KEGG_RID:R05332;PROTEIN_CLASS:2.3.1.4

2. UTP:N-acetyl-alpha-D-glucosamine-1-phosphate uridylyltransferase (rxn00293_c0), EC 2.7.7.23
   N-Acetyl-D-glucosamine1-phosphate + UTP <=> PPi + UDP-N-acetylglucosamine  (cytosol)
   Genes: smc00232 and smc00232
   Note: PROTEIN_ASSOCIATION:(glmU and glmU);KEGG_RID:R00416;PROTEIN_CLASS:2.7.7.23

3. Phosphoenolpyruvate:UDP-N-acetyl-D-glucosamine (rxn00461_c0), EC 2.5.1.7
   UDP-N-acetylglucosamine + Phosphoenolpyruvate => H+ + Phosphate + UDP-N-acetylglucosamine enolpyruvate  (cytosol)
   Genes: smc02305
   Note: PROTEIN_ASSOCIATION:murA;KEGG_RID:R00660;PROTEIN_CLASS:2.5.1.7

4. UDP-N-acetylmuramate:NADP+ oxidoreductase (rxn02285_c0), EC 1.1.1.158, 1.3.1.98
   NADP + UDP-MurNAc <=> H+ + NADPH + UDP-N-acetylglucosamine enolpyruvate  (cytosol)
   Genes: smc01868
   Note: PROTEIN_ASSOCIATION:murB;KEGG_RID:R03192;PROTEIN_CLASS:1.1.1.158

5. UDP-N-acetyl-D-glucosamine 4-epimerase (rxn00295_c0), EC 5.1.3.2, 5.1.3.7
   UDP-N-acetylglucosamine <=> UDP-N-acetyl-D-galactosamine  (cytosol)
   Genes: smb20942 or smc02252 or sma0715 or smc01324 or smc04145 or smc00430 or smb20459 or smb21060 or smb21228 or smc03963
   Note: PROTEIN_ASSOCIATION:(exoB or galE or sma0715 or smc01324 or smc04145 or smc00430 or smb20459 or smb21060 or smb21228 or sqdC);KEGG_RID:R00418;PROTEIN_CLASS:5.1.3.7

6. N-Acetylneuraminate pyruvate-lyase (rxn01322_c0), EC 2.7.1.59, 4.1.3.3, 4.2.1.66
   Neu5Ac <=> Pyruvate + N-Acetyl-D-mannosamine  (cytosol)
   Genes: smb20299
   Note: PROTEIN_ASSOCIATION:nanA;KEGG_RID:R01811;PROTEIN_CLASS:4.1.3.3

7. ATP:N-acyl-D-mannosamine 6-phosphotransferase (rxn01951_c0), EC 2.7.1.60
   ATP + N-Acetyl-D-mannosamine <=> ADP + N-Acetylmannosamine 6-phosphate  (cytosol)
   Genes: smc02880
   Note: PROTEIN_ASSOCIATION:smc02880;KEGG_RID:R02705;PROTEIN_CLASS:2.7.1.60

8. D-Glucosamine 1-phosphate 1,6-phosphomutase (rxn01485_c0), EC 5.4.2.10
   D-Glucosamine1-phosphate <=> D-Glucosamine phosphate  (cytosol)
   Genes: smc00637
   Note: PROTEIN_ASSOCIATION:(manB or glmM);KEGG_RID:R02060;PROTEIN_CLASS:5.4.2.2

9. D-Glucosamine-6-phosphate ketol-isomerase(deaminating) (rxn00552_c0), EC 3.5.99.6
   H2O + D-Glucosamine phosphate => D-fructose-6-phosphate + NH3  (cytosol)
   Genes: smb21218 or smc02877
   Note: PROTEIN_ASSOCIATION:(smb21218 or smc02877);KEGG_RID:R00765;PROTEIN_CLASS:3.5.99.6

10. N-Acetyl-D-glucosamine-6-phosphate amidohydrolase (rxn01484_c0), EC 3.5.1.25
   H2O + N-Acetyl-D-glucosamine 6-phosphate <=> Acetate + D-Glucosamine phosphate  (cytosol)
   Genes: smc02878
   Note: PROTEIN_ASSOCIATION:nagA;KEGG_RID:R02059;PROTEIN_CLASS:3.5.1.25

11. ATP:D-glucosamine phosphotransferase (rxn01439), EC 2.7.1.1, 2.7.1.8
   ATP + GLUM <=> ADP + D-Glucosamine phosphate  (cytosol)
   Genes: smc02875
   Note: PROTEIN_ASSOCIATION:Smc02875

12. Hexosaminidase (rxn00016_c0), EC 3.2.1.52
   H2O + Chitobiose => 2 N-Acetyl-D-glucosamine  (cytosol)
   Genes: smb21160
   Note: PROTEIN_ASSOCIATION:hexA;KEGG_RID:R00022;PROTEIN_CLASS:3.2.1.52

13. ATP:N-acetyl-D-glucosamine 6-phosphotransferase (rxn00892), EC 2.7.1.59
   ATP + N-Acetyl-D-glucosamine <=> ADP + N-Acetyl-D-glucosamine 6-phosphate  (cytosol)
   Genes: smc02875
   Note: PROTEIN_ASSOCIATION:Smc02875

14. CDPglucose 4,6-hydro-lyase (rxn01750_c0), EC 4.2.1.45
   CDP-glucose => H2O + CDP-4-dehydro-6-deoxy-D-glucose  (cytosol)
   Genes: smb21417
   Note: PROTEIN_ASSOCIATION:ddhB;KEGG_RID:R02426;PROTEIN_CLASS:4.2.1.45

15. UDP-L-arabinose 4-epimerase (rxn01075), EC 5.1.3.5
   UDP-L-arabinose <=> UDP-xylose  (cytosol)
   Genes: smb20459
   Note: PROTEIN_ASSOCIATION:smb20459;PROTEIN_CLASS:5.1.3.5

16. UDP-6-sulfo-6-deoxyglucose sulfohydrolase (rxn04027), EC 3.13.1.1
   Sulfite + UDP-glucose <=> H2O + UDP-6-sulfoquinovose  (cytosol)
   Genes: smc03961
   Note: PROTEIN_ASSOCIATION:sqdB;PROTEIN_CLASS:3.13.1.1

Genes: smc00232, smc02305, smb20942, smc02252, sma0715, smc01324, smc04145, smc00430, smb20459, smb21060, smb21228, smc03963, smb20299, smc00637, smb21218, smc02877, smb21160, smc02878, smc02880, smb21417, smc01868, smc02875, smc03961